One subsystem of CP061848 (sDiegoMart/coralme), a genome-scale metabolic model of an organism or community that the file does not name: 42 reactions and 44 genes.
The model file names no subsystems; reactions are grouped by the subsystem or pathway that their identifiers have in BiGG, VMH, KEGG or MetaCyc, so a group may be only a fragment of its pathway.

- D-Ribulose 5-phosphate <=> D-Arabinose 5-phosphate in the cytosol. Arabinose-5-phosphate isomerase (EC 5.3.1.13), encoded by G_PA14_57890. Rhea 23104, 23105; KEGG R01530; MetaNetX MNXR95132.
- ATP + CoA + Propionate (n-C3:0) => ADP + Phosphate + Propanoyl-CoA in the cytosol. Acetate-CoA ligase (ADP-forming) (EC 6.2.1.13, 6.2.1.1, 6.2.1.17), encoded by G_PA14_52800 or G_PA14_18150. MetaNetX MNXR95221.
- H2O + Propanoyl-CoA + Oxaloacetate => H+ + CoA + 2-Methylcitrate in the cytosol. 2-methylcitrate synthase (EC 2.3.3.5), encoded by G_PA14_53950. Rhea 23780, 23781; KEGG R00931; MetaNetX MNXR101417.
- 2-Methylcitrate => H2O + Cis-2-Methylaconitate in the cytosol. 2-methylcitrate dehydratase (EC 4.2.1.79), encoded by G_PA14_54000. Rhea 17725, 17726; KEGG R04424; MetaNetX MNXR101413.
- H2O + Cis-2-Methylaconitate <=> Methylisocitrate in the cytosol. 2-methylisocitrate dehydratase (EC 4.2.1.99, 4.2.1.3), encoded by G_PA14_53970. Rhea 17941, 17942; KEGG R04425; MetaNetX MNXR101580.
- Methylisocitrate <=> Pyruvate + Succinate in the cytosol. Methylisocitrate lyase (EC 4.1.3.30), encoded by G_PA14_53940. Rhea 16809, 16810; KEGG R00409; MetaNetX MNXR101415.
- Phosphate + Propanoyl-CoA => CoA + Propanoyl phosphate in the cytosol. Phosphate acetyltransferase (EC 2.3.1.222, 2.3.1.8), encoded by G_PA14_53480. Rhea 28046, 28047; KEGG R00921; MetaNetX MNXR102416.
- H+ + NADH + D-Glyceraldehyde <=> NAD+ + Glycerol in the cytosol. Alcohol dehydrogenase (glycerol) (EC 1.1.1.21, 1.1.1.72, 1.1.1.1, 1.1.1.284, 1.2.1.-), encoded by G_PA14_11810 or G_PA14_17400. Rhea 30027, 30028; KEGG R01036; MetaNetX MNXR95709.
- ATP + Glycerol => ADP + H+ + Glycerol 3-phosphate in the cytosol. Glycerol kinase (EC 2.7.1.30), encoded by G_PA14_17960. Rhea 21644, 21645; KEGG R00847; MetaNetX MNXR100348.
- H2O + NAD+ + Acetaldehyde => 2 H+ + NADH + Acetate in the cytosol. Aldehyde dehydrogenase (acetaldehyde, NAD) (EC 1.2.1.3, 1.2.1.5, 1.2.1.-), encoded by G_PA14_11810 or G_PA14_11810. Rhea 25294, 25295; KEGG R00710; MetaNetX MNXR95749.
- H2O + L-Arginine => Ammonium + L-Citrulline in the cytosol. Arginine deiminase (EC 3.5.3.6), encoded by G_PA14_68330. Rhea 19597, 19598; KEGG R00552; MetaNetX MNXR95941.
- Acetyl-CoA + Butyrate (n-C4:0) => Acetate + Butanoyl-CoA in the cytosol. Acetyl-CoA:butyrate-CoA transferase (EC 2.8.3.8, 2.8.3.5), encoded by G_PA14_38640 and G_PA14_38660. MetaNetX MNXR96217.
- H2O + Cyclic diguanosine monophosphate => H+ + 5-Phosphoguanylyl(3->5)guanosine in the cytosol. 3,5-cyclic-nucleotide phosphodiesterase, encoded by G_PA14_56790. MetaNetX MNXR96524.
- Oxalate + Formyl-CoA <=> Formate + Oxalyl-CoA in the cytosol. Formyl-CoA Transferase (EC 2.8.3.16), encoded by G_PA14_16130. Rhea 16545, 16546; KEGG R07290; MetaNetX MNXR99616.
- H2O + Glycerol 2-phosphate => Phosphate + Glycerol in the cytosol. Glycerol-2-phosphate phosphatase (EC 3.1.3.19, 3.1.3.25), encoded by G_PA14_14680. Rhea 13105, 13106; KEGG R01043; MetaNetX MNXR99852.
- ATP + D-Gluconate => ADP + H+ + 6-Phospho-D-gluconate in the cytosol. Gluconokinase (EC 2.7.1.12), encoded by G_PA14_34640. Rhea 19433, 19434; KEGG R01737; MetaNetX MNXR100390.
- H2O + NAD+ + L-Lactaldehyde => 2 H+ + NADH + L-Lactate in the cytosol. Lactaldehyde dehydrogenase (EC 1.2.1.22, 1.1.1.1, 1.1.1.284, 1.2.1.-, 1.2.1.3), encoded by G_PA14_11810 or G_PA14_17400. Rhea 14277, 14278; KEGG R01446; MetaNetX MNXR101018.
- H2O + Maltosyltrehalose => Trehalose + Maltose in the cytosol. Maltooligosyltrehalose trehalohydrolase (maltosyltrehalose) (EC 3.2.1.141), encoded by G_PA14_36580. MetaNetX MNXR101706.
- Trehalose <=> Maltose in the cytosol. Maltose trehalose isomerase (EC 5.4.99.16, 3.2.1.1), encoded by G_PA14_36730. Rhea 15145, 15146; KEGG R01557, R06218; MetaNetX MNXR101757.
- H2O + Maltotriosyltrehalose => Trehalose + Maltotriose in the cytosol. Maltooligosyltrehalose trehalohydrolase (maltotriosyltrehalose) (EC 3.2.1.141), encoded by G_PA14_36580. MetaNetX MNXR101707.
- H2O + Maltotetraosyltrehalose => Trehalose + Maltotetraose in the cytosol. Maltooligosyltrehalose trehalohydrolase (maltotetraosyltrehalose) (EC 3.2.1.141), encoded by G_PA14_36580. MetaNetX MNXR101708.
- H2O + Maltopentaosyltrehalose => Trehalose + Maltopentaose in the cytosol. Maltooligosyltrehalose trehalohydrolase (maltopentaosyltrehalose) (EC 3.2.1.141), encoded by G_PA14_36580. MetaNetX MNXR101709.
- D-Glucose 1-phosphate <=> D-Glucose 6-phosphate in the cytosol. Phosphoglucomutase (EC 5.4.2.2, 5.4.2.5, 5.4.2.8), encoded by G_PA14_70270. KEGG R08639; MetaNetX MNXR102548.
- D-Mannose 1-phosphate <=> D-Mannose 6-phosphate in the cytosol. Phosphomannomutase (EC 5.4.2.8, 5.4.2.2), encoded by G_PA14_70270. Rhea 11140, 11141; KEGG R01818; MetaNetX MNXR101729.
- Ring 1,2-epoxyphenylacetyl-CoA <=> 2-oxepin-2(3H)-ylideneacetyl-CoA in the cytosol. Ring 1,2-epoxyphenylacetyl-CoA isomerase (oxepin-CoA forming) (EC 5.3.3.18), encoded by G_PA14_65840. MetaNetX MNXR103993.
- O2 + 2-Oxoglutarate + Taurine => H+ + CO2 + Succinate + Sulfite + Aminoacetaldehyde in the cytosol. Taurine dioxygenase (EC 1.14.11.17), encoded by G_PA14_12970 or G_PA14_34750. Rhea 15909, 15910; KEGG R05320; MetaNetX MNXR104730.
- UDPglucose <=> UDPgalactose in the cytosol. UDPglucose 4-epimerase (EC 5.1.3.2), encoded by G_PA14_11260. Rhea 22168, 22169; KEGG R00291; MetaNetX MNXR143428.
- Alpha-D-Ribose 1-phosphate <=> Alpha-D-Ribose 5-phosphate in the cytosol. Phosphopentomutase (EC 5.4.2.-, 5.4.2.2, 5.4.2.7, 5.4.2.8), encoded by G_PA14_70270. MetaNetX MNXR103115.
- ATP + Alpha-D-Ribose 1-phosphate => ADP + H+ + D-Ribose 1,5-bisphosphate in the cytosol. Ribose 1-phosphokinase, no gene assigned. Rhea 29775, 29776; MetaNetX MNXR103408.
- ATP + D-Ribose 1,5-bisphosphate => ADP + 5-Phospho-alpha-D-ribose 1-diphosphate in the cytosol. Ribose-1,5-bisphosphokinase (EC 2.7.4.23), encoded by G_PA14_20440. Rhea 20109, 20110; KEGG R06836; MetaNetX MNXR103407.
- FAD + Isovaleryl-CoA => FADH2 + 3-Methylbut-2-enoyl-CoA in the cytosol. 3-Methylbutanoyl-CoA:(acceptor) 2,3-oxidoreductase (EC 1.3.8.4, 1.3.8.7, 1.3.99.10), encoded by G_PA14_38440. Rhea 12276, 12277; KEGG R04095; MetaNetX MNXR95318.
- H+ + NADH + Hydroxypyruvate => NAD+ + (R)-Glycerate in the cytosol. Hydroxypyruvate reductase (NADH) (EC 1.1.1.26, 1.1.1.29, 1.1.1.81), encoded by G_PA14_61210. Rhea 17905, 17906; KEGG R01388; MetaNetX MNXR100325.
- Hydroxypyruvate <=> 2-Hydroxy-3-oxopropanoate in the cytosol. Hydroxypyruvate isomerase (EC 5.3.1.22), encoded by G_PA14_45010. Rhea 11952, 11953; KEGG R01394; MetaNetX MNXR100692.
- NAD+ + Butanol <=> H+ + NADH + Butanal in the cytosol. Alcohol dehydrogenase (butanol) (EC 1.1.1.-), encoded by G_PA14_38750. Rhea 33199, 33200; KEGG R03544; MetaNetX MNXR95728.
- H2O + 2-Phosphoglycolate => Phosphate + Glycolate in the cytosol. Phosphoglycolate phosphatase (EC 3.1.3.18), encoded by G_PA14_07930 or G_PA14_23210 or G_PA14_12890. Rhea 14369, 14370; KEGG R01334; MetaNetX MNXR102543.
- H2O + Adenosine => Adenine + D-Ribose in the cytosol. Adenosine hydrolase (EC 3.2.2.1, 3.2.2.7, 3.2.2.8), encoded by G_PA14_01760. Rhea 18669, 18670; KEGG R01245; MetaNetX MNXR95459.
- ATP + D-Ribose => ADP + H+ + Alpha-D-Ribose 5-phosphate in the cytosol. Ribokinase (EC 2.7.1.15), encoded by G_PA14_39280. MetaNetX MNXR103431.
- H2O + Sucrose 6-phosphate => D-Glucose 6-phosphate + D-Fructose in the cytosol. Beta-fructofuranosidase (EC 3.2.1.26), no gene assigned.
- H2O + NADP+ + Gamma-glutamyl-gamma-butyraldehyde <=> 2 H+ + NADPH + Gamma-glutamyl-gamma aminobutyric acid in the cytosol. Gamma-glutamyl-gamma aminobutyric acid dehydrogenase (EC 1.2.1.-), encoded by G_PA14_02680. Rhea 28410, 28411; KEGG R07418; MetaNetX MNXR100113.
- H2O + Gamma-glutamyl-gamma aminobutyric acid => L-Glutamate + 4-Aminobutanoate in the cytosol. Gamma-glutamyl-gamma-aminobutyric acid hydrolase (EC 3.5.1.94), encoded by G_PA14_03870. Rhea 19738, 19739; KEGG R07419; MetaNetX MNXR100114.
- ATP + L-Glutamate + Putrescine => ADP + Phosphate + H+ + Gamma-glutamyl-putrescine in the cytosol. Gamma glutamyl putrescine synthase (EC 6.3.1.11, 6.3.1.2), encoded by G_PA14_44240 or G_PA14_03880 or G_PA14_38140. MetaNetX MNXR100132.
- H2O + O2 + Gamma-glutamyl-putrescine => Hydrogen peroxide + Ammonium + Gamma-glutamyl-gamma-butyraldehyde in the cytosol. Gamma glutamyl putrescine oxidase (EC 1.4.3.-), encoded by G_PA14_28180 or G_PA14_44260 or G_PA14_06960 or G_PA14_70100. MetaNetX MNXR100131.

Genes: G_PA14_57890, G_PA14_52800, G_PA14_18150, G_PA14_11810, G_PA14_17400, G_PA14_68330, G_PA14_38640, G_PA14_38660, G_PA14_56790, G_PA14_16130, G_PA14_14680, G_PA14_02680, G_PA14_03870, G_PA14_28180, G_PA14_44260, G_PA14_06960, G_PA14_70100, G_PA14_44240, G_PA14_03880, G_PA14_38140, G_PA14_17960, G_PA14_34640, G_PA14_54000, G_PA14_53940, G_PA14_53950, G_PA14_53970, G_PA14_36580, G_PA14_36730, G_PA14_70270, G_PA14_53480, G_PA14_39280, G_PA14_65840, G_PA14_12970, G_PA14_34750, G_PA14_11260, G_PA14_20440, G_PA14_38440, G_PA14_61210, G_PA14_45010, G_PA14_38750, G_PA14_07930, G_PA14_23210, G_PA14_12890, G_PA14_01760

Subsystem: Alternate Carbon Metabolism